Metabolic pathways - Lactococcus lactis subsp. lactis CV56 (part 4 of 5)
KEGG pathway llt01100
Organism: Lactococcus lactis subsp. lactis CV56 (Prokaryotes > Bacteria > Bacilli > Lactococcus)
Genes are placed on KEGG's reference pathway by orthology. The organism may not use every step.

Further reactions
Starch <=> D-Glucose 1-phosphate. Starch + Orthophosphate <=> Amylose + D-Glucose 1-phosphate (R02111, EC 2.4.1.1). Catalysed by glycogen phosphorylase: glgP (CVCAS_0654); 4-alpha-glucanotransferase: ygjD (CVCAS_0650).
UDP-N-acetyl-alpha-D-glucosamine <=> UDP-N-acetyl-D-mannosamine (R00420, EC 5.1.3.14). Catalysed by UDP-N-acetylglucosamine 2-epimerase (non-hydrolysing): ymjF (CVCAS_1233).
D-Ribose 5-phosphate <=> 5-Phospho-alpha-D-ribose 1-diphosphate. ATP + D-Ribose 5-phosphate <=> AMP + 5-Phospho-alpha-D-ribose 1-diphosphate (R01049, EC 2.7.6.1). Catalysed by ribose-phosphate pyrophosphokinase: prsA1 (CVCAS_0778), prsB (CVCAS_1794).
2-Oxoadipate <=> Glutaryl-CoA. 2-Oxoadipate + CoA + NAD+ <=> Glutaryl-CoA + CO2 + NADH + H+ (R01933, EC 1.2.1.-). Catalysed by dihydrolipoyl dehydrogenase: pdhD.
Malonyl-[acyl-carrier protein] + Hexadecanoyl-[acp] <=> 3-Oxostearoyl-[acp]. Hexadecanoyl-[acp] + Malonyl-[acyl-carrier protein] <=> 3-Oxostearoyl-[acp] + Acyl-carrier protein + CO2 (R07762, EC 2.3.1.179). Catalysed by 3-oxoacyl-[acyl-carrier-protein] synthase II: fabF.
3-Oxostearoyl-[acp] <=> (3R)-3-Hydroxyoctadecanoyl-[acyl-carrier protein]. 3-Oxostearoyl-[acp] + NADPH + H+ <=> (3R)-3-Hydroxyoctadecanoyl-[acyl-carrier protein] + NADP+ (R07763, EC 1.1.1.100). Catalysed by 3-oxoacyl-[acyl-carrier protein] reductase: fabG1, yiaB, fabG2.
(3R)-3-Hydroxyoctadecanoyl-[acyl-carrier protein] <=> (2E)-Octadecenoyl-[acp]. (3R)-3-Hydroxyoctadecanoyl-[acyl-carrier protein] <=> (2E)-Octadecenoyl-[acp] + H2O (R07764, EC 2.3.1.-, 4.2.1.-). Catalysed by 3-hydroxyacyl-[acyl-carrier-protein] dehydratase: fabZ2.
(2E)-Octadecenoyl-[acp] <=> Octadecanoyl-[acyl-carrier protein]. (2E)-Octadecenoyl-[acp] + NADH + H+ <=> Octadecanoyl-[acyl-carrier protein] + NAD+ (R07765, EC 1.3.1.9). Catalysed by enoyl-[acyl-carrier protein] reductase I: fabI; enoyl-[acyl-carrier protein] reductase II: yseE.
Octanoic acid <=> [Lipoyl-carrier protein E2]-N6-octanoyl-L-lysine. ATP + Octanoic acid + Lipoyl-carrier protein E2 <=> [Lipoyl-carrier protein E2]-N6-octanoyl-L-lysine + AMP + Diphosphate (R12429, EC 6.3.1.20). Catalysed by lipoate---protein ligase: lplL (CVCAS_0060).
Retinol <=> Retinal. Retinol + NAD+ <=> Retinal + NADH + H+ (R02124, EC 1.1.1.1). Catalysed by alcohol dehydrogenase, propanol-preferring: adhA (CVCAS_1741).
CoA <=> Acyl-carrier protein. CoA + Apo-[acyl-carrier protein] <=> Adenosine 3',5'-bisphosphate + Acyl-carrier protein (R01625, EC 2.7.8.7). Catalysed by holo-[acyl-carrier protein] synthase: acpS (CVCAS_0803).
Propanoyl-CoA <=> Propanoyl phosphate. Propanoyl-CoA + Orthophosphate <=> Propanoyl phosphate + CoA (R00921, EC 2.3.1.8). Catalysed by phosphate acetyltransferase: eutD.
L-Glutamate <=> L-Glutamine. L-Glutamine + H2O <=> L-Glutamate + Ammonia (R00256, EC 3.5.1.2, 6.3.5.5). Catalysed by carbamoyl-phosphate synthase large subunit: carB; carbamoyl-phosphate synthase small subunit: carA; phosphoribosylformylglycinamidine synthase subunit PurQ / glutaminase: purQ.
2-Oxoglutarate <=> L-Glutamate. 2 L-Glutamate + NADP+ <=> L-Glutamine + 2-Oxoglutarate + NADPH + H+ (R00114, EC 1.4.1.13). Catalysed by glutamate synthase (NADPH) large chain: gltB; glutamate synthase (NADPH) small chain: gltD.
Pyridoxine <=> Pyridoxine phosphate. ATP + Pyridoxine <=> ADP + Pyridoxine phosphate (R01909, EC 2.7.1.35). Catalysed by pyridoxine kinase: thiD2 (CVCAS_0421).
Ammonia <=> Carbamoyl phosphate. ATP + Ammonia + HCO3- <=> ADP + Carbamoyl phosphate + H2O (R00150, EC 2.7.2.2). Catalysed by carbamate kinase: arcC1 (CVCAS_1605), arcC2 (CVCAS_2020), arcC3 (CVCAS_2021).
L-Aspartate <=> D-Aspartate (R00491, EC 5.1.1.13). Catalysed by aspartate racemase: racD (CVCAS_2269).
Pyruvate <=> Acetyl phosphate. Pyruvate + Orthophosphate + Oxygen <=> Acetyl phosphate + Hydrogen peroxide + CO2 (R00207, EC 1.2.3.3). Catalysed by pyruvate oxidase: poxL (CVCAS_2031).
Acetyl phosphate <=> Acetate. Acetyl phosphate + H2O <=> Acetate + Orthophosphate (R00317, EC 3.6.1.7). Catalysed by acylphosphatase: yfjC (CVCAS_0516).
Pyruvate <=> Acetyl-CoA. Acetyl-CoA + Formate <=> CoA + Pyruvate (R00212, EC 2.3.1.54). Catalysed by formate C-acetyltransferase: pfl (CVCAS_0561).
Pyruvate <=> (S)-Lactate. (S)-Lactate + NAD+ <=> Pyruvate + NADH + H+ (R00703, EC 1.1.1.27). Catalysed by L-lactate dehydrogenase: ldhB (CVCAS_0359), ldhX (CVCAS_1100), ldh (CVCAS_1299).
Pyruvate <=> (R)-Lactate. (R)-Lactate + NAD+ <=> Pyruvate + NADH + H+ (R00704, EC 1.1.1.28). Catalysed by D-lactate dehydrogenase (quinone): CVCAS_pB0018.
Pyruvate <=> L-Cysteine. L-Cysteine + H2O <=> Hydrogen sulfide + Pyruvate + Ammonia (R00782, EC 4.4.1.13). Catalysed by cysteine-S-conjugate beta-lyase: cblB; cysteine-S-conjugate beta-lyase: ytjE.
L-Cystine <=> Thiocysteine. L-Cystine + H2O <=> Pyruvate + Ammonia + Thiocysteine (R02408, EC 4.4.1.13). Catalysed by cysteine-S-conjugate beta-lyase: cblB; cysteine-S-conjugate beta-lyase: ytjE.
D-Alanine <=> D-Alanyl-D-alanine. ATP + 2 D-Alanine <=> ADP + Orthophosphate + D-Alanyl-D-alanine (R01150, EC 6.3.2.4). Catalysed by D-alanine-D-alanine ligase: ddl (CVCAS_0326).
D-Alanine <=> O-D-Alanyl-poly(ribitol phosphate). ATP + D-Alanine + Poly(ribitol phosphate) <=> AMP + Diphosphate + O-D-Alanyl-poly(ribitol phosphate) (R02718, EC 6.1.1.13). Catalysed by D-alanine--poly(phosphoribitol) ligase subunit 1: dltA (CVCAS_1227); D-alanine--poly(phosphoribitol) ligase subunit 2: dltC (CVCAS_1225).
L-Cysteine + [Enzyme]-cysteine <=> [Enzyme]-S-sulfanylcysteine. [Enzyme]-cysteine + L-Cysteine <=> [Enzyme]-S-sulfanylcysteine + L-Alanine (R07460, EC 2.8.1.7). Catalysed by cysteine desulfurase: nifZ (CVCAS_0446), nifS (CVCAS_1796).
3-Sulfino-L-alanine <=> Hypotaurine. 3-Sulfino-L-alanine <=> Hypotaurine + CO2 (R02466, EC 4.1.1.15). Catalysed by glutamate decarboxylase: gadB.
Taurine <=> L-Cysteate. L-Cysteate <=> Taurine + CO2 (R01682, EC 4.1.1.15). Catalysed by glutamate decarboxylase: gadB.
Pyruvate <=> (R)-Lactate. (R)-Lactate + Quinone <=> Pyruvate + Hydroquinone (R11591, EC 1.1.5.12). Catalysed by D-lactate dehydrogenase (quinone): CVCAS_pB0018.
Phosphoenolpyruvate <=> Pyruvate. Nucleoside triphosphate + Pyruvate <=> NDP + Phosphoenolpyruvate (R02320, EC 2.7.1.40). Catalysed by pyruvate kinase: pyk.
2-Oxoglutarate <=> Succinyl-CoA. 2-Oxoglutarate + CoA + NAD+ <=> Succinyl-CoA + CO2 + NADH + H+ (R08549, EC 1.2.1.105). Catalysed by dihydrolipoyl dehydrogenase: pdhD.
D-Glutamate <=> D-Glutamine. D-Glutamine + H2O <=> D-Glutamate + Ammonia (R01579, EC 3.5.1.2). Catalysed by phosphoribosylformylglycinamidine synthase subunit PurQ / glutaminase: purQ.
(S)-Malate <=> (S)-Lactate. (S)-Malate <=> (S)-Lactate + CO2 (R11074, EC 4.1.1.101). Catalysed by malolactic enzyme: mleS (CVCAS_0863).
2-Phenylacetamide <=> Phenylacetic acid. 2-Phenylacetamide + H2O <=> Phenylacetic acid + Ammonia (R02540, EC 3.5.1.4). Catalysed by amidase: ybgE (CVCAS_0144).
GTP <=> Guanosine 3'-diphosphate 5'-triphosphate. ATP + GTP <=> AMP + Guanosine 3'-diphosphate 5'-triphosphate (R00429, EC 2.7.6.5). Catalysed by GTP diphosphokinase / guanosine-3',5'-bis(diphosphate) 3'-diphosphatase: relA (CVCAS_0092); GTP pyrophosphokinase: ydgI (CVCAS_0349), yijE (CVCAS_0833).
Guanosine 3',5'-bis(diphosphate) <=> GDP. Guanosine 3',5'-bis(diphosphate) + H2O <=> GDP + Diphosphate (R00336, EC 3.1.7.2). Catalysed by GTP diphosphokinase / guanosine-3',5'-bis(diphosphate) 3'-diphosphatase: relA.
GDP <=> GTP. GTP + Pyruvate <=> GDP + Phosphoenolpyruvate (R00430, EC 2.7.1.40). Catalysed by pyruvate kinase: pyk.
Guanine <=> GMP. GMP + Diphosphate <=> Guanine + 5-Phospho-alpha-D-ribose 1-diphosphate (R01229, EC 2.4.2.22, 2.4.2.8). Catalysed by hypoxanthine phosphoribosyltransferase: hpt (CVCAS_0021), hprT (CVCAS_1425); xanthine phosphoribosyltransferase: xpt (CVCAS_1117).
Xanthine <=> Xanthosine 5'-phosphate. Xanthosine 5'-phosphate + Diphosphate <=> Xanthine + 5-Phospho-alpha-D-ribose 1-diphosphate (R02142, EC 2.4.2.22, 2.4.2.8). Catalysed by hypoxanthine phosphoribosyltransferase: hpt, hprT; xanthine phosphoribosyltransferase: xpt.
Xanthosine 5'-phosphate <=> Xanthosine. Xanthosine 5'-phosphate + H2O <=> Xanthosine + Orthophosphate (R02719, EC 3.1.3.5). Catalysed by 5'-nucleotidase: nucA.
Xanthosine <=> Xanthine. Xanthosine + Orthophosphate <=> Xanthine + alpha-D-Ribose 1-phosphate (R02297, EC 2.4.2.1). Catalysed by purine-nucleoside phosphorylase: deoD.
dGTP <=> dGMP. dGTP + H2O <=> dGMP + Diphosphate (R01855, EC 3.6.1.-). Catalysed by XTP/dITP diphosphohydrolase: ynbD (CVCAS_1247).
Deoxyguanosine <=> dGMP. dGMP + H2O <=> Deoxyguanosine + Orthophosphate (R01968, EC 3.1.3.5). Catalysed by 5'-nucleotidase: nucA.
Deoxyguanosine <=> Guanine. Deoxyguanosine + Orthophosphate <=> Guanine + 2-Deoxy-D-ribose 1-phosphate (R01969, EC 2.4.2.1). Catalysed by purine-nucleoside phosphorylase: deoD.
GTP <=> dGTP. GTP + Formate <=> dGTP + CO2 + H2O (R11633, EC 1.1.98.6). Catalysed by ribonucleoside-triphosphate reductase (formate): nrdD (CVCAS_0255).
Dihydrofolate <=> Folate. Dihydrofolate + NAD+ <=> Folate + NADH + H+ (R02235, EC 1.5.1.3). Catalysed by dihydrofolate reductase: dfrA.
Folate <=> Tetrahydrofolate. Tetrahydrofolate + 2 NAD+ <=> Folate + 2 NADH + 2 H+ (R00937, EC 1.5.1.3). Catalysed by dihydrofolate reductase: dfrA.
Folinic acid <=> 5,10-Methenyltetrahydrofolate. ATP + Folinic acid + H+ <=> ADP + Orthophosphate + 5,10-Methenyltetrahydrofolate (R02301, EC 6.3.3.2). Catalysed by 5-formyltetrahydrofolate cyclo-ligase: ybhA (CVCAS_0147).
Tetrahydrofolate <=> 10-Formyltetrahydrofolate. L-Methionyl-tRNA + 10-Formyltetrahydrofolate <=> Tetrahydrofolate + N-Formylmethionyl-tRNA (R03940, EC 2.1.2.9). Catalysed by methionyl-tRNA formyltransferase: fmt (CVCAS_1892).
Tetrahydrofolate <=> 5,10-Methenyltetrahydrofolate. 5'-Phosphoribosylglycinamide + 5,10-Methenyltetrahydrofolate + H2O <=> 5'-Phosphoribosyl-N-formylglycinamide + Tetrahydrofolate (R04326, EC 2.1.2.2). Catalysed by phosphoribosylglycinamide formyltransferase 1: purN.
Folate <=> Tetrahydrofolate. Tetrahydrofolate + 2 NADP+ <=> Folate + 2 NADPH + 2 H+ (R00940, EC 1.5.1.3). Catalysed by dihydrofolate reductase: dfrA.
Dihydrofolate <=> Folate. Dihydrofolate + NADP+ <=> Folate + NADPH + H+ (R02236, EC 1.5.1.3). Catalysed by dihydrofolate reductase: dfrA.
L-Methionine <=> Methanethiol. O-Acetyl-L-homoserine + Methanethiol <=> L-Methionine + Acetate (R00651, EC 2.5.1.49). Catalysed by O-acetylhomoserine (thiol)-lyase: cysD (CVCAS_0070).
P1,P4-Bis(5'-adenosyl)tetraphosphate <=> ADP. P1,P4-Bis(5'-adenosyl)tetraphosphate + H2O <=> 2 ADP (R00125, EC 3.6.1.41). Catalysed by bis(5'-nucleosyl)-tetraphosphatase (symmetrical): yccH (CVCAS_0208).
Adenosine <=> Adenine. Adenosine + Orthophosphate <=> Adenine + alpha-D-Ribose 1-phosphate (R01561, EC 2.4.2.1). Catalysed by purine-nucleoside phosphorylase: deoD.
AMP <=> Adenine. AMP + Diphosphate <=> Adenine + 5-Phospho-alpha-D-ribose 1-diphosphate (R00190, EC 2.4.2.7). Catalysed by adenine phosphoribosyltransferase: apt (CVCAS_0543).
dATP <=> dADP. dATP + Pyruvate <=> dADP + Phosphoenolpyruvate (R01138, EC 2.7.1.40). Catalysed by pyruvate kinase: pyk.
dADP <=> dAMP. ATP + dAMP <=> ADP + dADP (R01547, EC 2.7.4.3). Catalysed by adenylate kinase: adk.
dAMP <=> Deoxyadenosine. dAMP + H2O <=> Deoxyadenosine + Orthophosphate (R02088, EC 3.1.3.5). Catalysed by 5'-nucleotidase: nucA.
Deoxyadenosine <=> Deoxyinosine. Deoxyadenosine + H2O <=> Deoxyinosine + Ammonia (R02556, EC 3.5.4.4). Catalysed by adenosine deaminase: add.
Deoxyadenosine <=> Adenine. Deoxyadenosine + Orthophosphate <=> Adenine + 2-Deoxy-D-ribose 1-phosphate (R02557, EC 2.4.2.1). Catalysed by purine-nucleoside phosphorylase: deoD.
ATP <=> dATP. ATP + Formate <=> dATP + CO2 + H2O (R11634, EC 1.1.98.6). Catalysed by ribonucleoside-triphosphate reductase (formate): nrdD.
L-Methionine <=> L-Methionine S-oxide. L-Methionine + Thioredoxin disulfide + H2O <=> L-Methionine S-oxide + Thioredoxin (R02025, EC 1.8.4.14). Catalysed by L-methionine (R)-S-oxide reductase: ywiB (CVCAS_2224).
1-(5'-Phosphoribosyl)-5-amino-4-imidazolecarboxamide <=> 5-Amino-4-imidazolecarboxyamide. 1-(5'-Phosphoribosyl)-5-amino-4-imidazolecarboxamide + Diphosphate <=> 5-Amino-4-imidazolecarboxyamide + 5-Phospho-alpha-D-ribose 1-diphosphate (R04378, EC 2.4.2.7). Catalysed by adenine phosphoribosyltransferase: apt.
Hypoxanthine <=> Deoxyinosine. Deoxyinosine + Orthophosphate <=> Hypoxanthine + 2-Deoxy-D-ribose 1-phosphate (R02748, EC 2.4.2.1). Catalysed by purine-nucleoside phosphorylase: deoD.
IMP <=> Hypoxanthine. IMP + Diphosphate <=> Hypoxanthine + 5-Phospho-alpha-D-ribose 1-diphosphate (R01132, EC 2.4.2.8). Catalysed by hypoxanthine phosphoribosyltransferase: hpt, hprT.
IMP <=> GMP. IMP + Ammonia + NADP+ <=> GMP + NADPH + H+ (R01134, EC 1.7.1.7). Catalysed by GMP reductase: guaC (CVCAS_1116).
Dimethylallyl diphosphate <=> tRNA containing 6-isopentenyladenosine. Dimethylallyl diphosphate + tRNA adenine <=> Diphosphate + tRNA containing 6-isopentenyladenosine (R01122, EC 2.5.1.75). Catalysed by tRNA dimethylallyltransferase: miaA (CVCAS_0536).
3-Methyl-2-oxobutanoic acid <=> L-Valine. L-Valine + Pyruvate <=> 3-Methyl-2-oxobutanoic acid + L-Alanine (R01215, EC 2.6.1.66). Catalysed by alanine-synthesizing transaminase: aspC.
2-Oxobutanoate <=> Propanoyl-CoA. 2-Oxobutanoate + CoA <=> Propanoyl-CoA + Formate (R06987, EC 2.3.1.54). Catalysed by formate C-acetyltransferase: pfl.
D-Fructose <=> D-Fructose 6-phosphate. ATP + D-Fructose <=> ADP + D-Fructose 6-phosphate (R00760, EC 2.7.1.4). Catalysed by fructokinase: scrK (CVCAS_0603), fruK (CVCAS_1393).
D-Fructose 1-phosphate <=> Glycerone phosphate. D-Fructose 1-phosphate <=> Glycerone phosphate + D-Glyceraldehyde (R02568, EC 4.1.2.13). Catalysed by fructose-bisphosphate aldolase, class II: fbaA.
D-Fructose 1-phosphate <=> D-Fructose 1,6-bisphosphate. ATP + D-Fructose 1-phosphate <=> ADP + D-Fructose 1,6-bisphosphate (R13203, EC 2.7.1.56). Catalysed by 1-phosphofructokinase: fruB (CVCAS_0924).
D-Mannose <=> D-Mannose 6-phosphate. Protein N(pi)-phospho-L-histidine + D-Mannose <=> Protein histidine + D-Mannose 6-phosphate (R02630, EC 2.7.1.191). Catalysed by mannose PTS system EIIAB component: ptnAB (CVCAS_1616); mannose PTS system EIIC component: ptnC (CVCAS_1617); mannose PTS system EIID component: ptnD (CVCAS_1618).
D-Fructose <=> D-Fructose 1-phosphate. Protein N(pi)-phospho-L-histidine + D-Fructose <=> Protein histidine + D-Fructose 1-phosphate (R03232, EC 2.7.1.202). Catalysed by fructose PTS system EIIBC or EIIC component: fruA (CVCAS_0925).
alpha-D-Glucose <=> beta-D-Glucose (R01602, EC 5.1.3.3). Catalysed by aldose 1-epimerase: xylM, galM.
beta-D-Glucose <=> beta-D-Glucose 6-phosphate. ATP + beta-D-Glucose <=> ADP + beta-D-Glucose 6-phosphate (R01600, EC 2.7.1.2). Catalysed by glucokinase: glk.
alpha-D-Glucose 6-phosphate <=> alpha-D-Glucose. Protein N(pi)-phospho-L-histidine + D-Glucose <=> Protein histidine + alpha-D-Glucose 6-phosphate (R02738, EC 2.7.1.199). Catalysed by sugar PTS system EIIA component: yedE (CVCAS_0411).
CMP <=> Cytidine. CMP + H2O <=> Cytidine + Orthophosphate (R00511, EC 3.1.3.5). Catalysed by 5'-nucleotidase: nucA.
Cytidine <=> Uridine. Cytidine + H2O <=> Uridine + Ammonia (R01878, EC 3.5.4.5). Catalysed by cytidine deaminase: cdd (CVCAS_1348).
Cytidine <=> Cytosine. Cytidine + Orthophosphate <=> Cytosine + alpha-D-Ribose 1-phosphate (R02296, EC 2.4.2.2). Catalysed by pyrimidine-nucleoside phosphorylase: pdp.
CMP <=> Cytidine. ATP + Cytidine <=> ADP + CMP (R00513, EC 2.7.1.48). Catalysed by uridine kinase: udk (CVCAS_1569).
CMP <=> Cytidine. UTP + Cytidine <=> UDP + CMP (R00516). Catalysed by uridine kinase: udk.
CMP <=> Cytidine. GTP + Cytidine <=> GDP + CMP (R00517, EC 2.7.1.48). Catalysed by uridine kinase: udk.
CMP <=> Cytidine. dATP + Cytidine <=> dADP + CMP (R01548). Catalysed by uridine kinase: udk.
CMP <=> Cytidine. dGTP + Cytidine <=> dGDP + CMP (R02091). Catalysed by uridine kinase: udk.
CMP <=> Cytidine. dCTP + Cytidine <=> dCDP + CMP (R02371). Catalysed by uridine kinase: udk.
CMP <=> Cytidine. dUTP + Cytidine <=> dUDP + CMP (R02372). Catalysed by uridine kinase: udk.
CDP <=> CMP. ATP + CMP <=> ADP + CDP (R00512, EC 2.7.4.25). Catalysed by CMP/dCMP kinase: cmk (CVCAS_1612).
dUDP <=> dUMP. ATP + dUMP <=> ADP + dUDP (R02098, EC 2.7.4.9). Catalysed by dTMP kinase: tmk.
dUMP <=> dCMP. dCMP + H2O <=> dUMP + Ammonia (R01663, EC 3.5.4.12). Catalysed by dCMP deaminase: dcdA (CVCAS_1112).
dUTP <=> UTP. UTP + Formate <=> dUTP + CO2 + H2O (R11635, EC 1.1.98.6). Catalysed by ribonucleoside-triphosphate reductase (formate): nrdD.
CTP <=> dCTP. CTP + Formate <=> dCTP + CO2 + H2O (R11636, EC 1.1.98.6). Catalysed by ribonucleoside-triphosphate reductase (formate): nrdD.
L-Serine <=> Dehydroalanine. L-Serine <=> Dehydroalanine + H2O (R00590, EC 4.3.1.17). Catalysed by L-serine dehydratase: sdaB, sdaA.
L-Serine <=> 5,10-Methylenetetrahydromethanopterin. L-Serine + 5,6,7,8-Tetrahydromethanopterin <=> 5,10-Methylenetetrahydromethanopterin + Glycine + H2O (R09099, EC 2.1.2.1). Catalysed by glycine hydroxymethyltransferase: glyA.
Chitin <=> N-Acetyl-D-glucosamine. Chitin + H2O <=> N-Acetyl-D-glucosamine + Chitin (R01206, EC 3.2.1.14). Catalysed by chitinase: chiA (CVCAS_1933).
Chitin <=> Chitobiose. Chitin + H2O <=> Chitobiose + Chitin (R02334, EC 3.2.1.14). Catalysed by chitinase: chiA.
Chitobiose <=> N-Acetyl-D-glucosamine. Chitobiose + H2O <=> 2 N-Acetyl-D-glucosamine (R00022, EC 3.2.1.52). Catalysed by beta-N-acetylhexosaminidase: yejJ (CVCAS_0436); hexosaminidase: lnbA.
Hydroxyproline <=> L-1-Pyrroline-3-hydroxy-5-carboxylate. Hydroxyproline + NAD+ <=> L-1-Pyrroline-3-hydroxy-5-carboxylate + NADH + H+ (R03291, EC 1.5.1.2). Catalysed by pyrroline-5-carboxylate reductase: proC.
Hydroxyproline <=> L-1-Pyrroline-3-hydroxy-5-carboxylate. Hydroxyproline + NADP+ <=> L-1-Pyrroline-3-hydroxy-5-carboxylate + NADPH + H+ (R03293, EC 1.5.1.2). Catalysed by pyrroline-5-carboxylate reductase: proC.
alpha-D-Ribose 1-phosphate <=> D-Ribose 5-phosphate (R01057, EC 5.4.2.7). Catalysed by phosphopentomutase: deoB (CVCAS_0894).
UMP <=> Uridine. UMP + H2O <=> Uridine + Orthophosphate (R00963, EC 3.1.3.5). Catalysed by 5'-nucleotidase: nucA.
UMP <=> Uracil. UMP + Diphosphate <=> Uracil + 5-Phospho-alpha-D-ribose 1-diphosphate (R00966, EC 2.4.2.9). Catalysed by uracil phosphoribosyltransferase: upp (CVCAS_1914); pyrimidine operon attenuation protein / uracil phosphoribosyltransferase: pyrR (CVCAS_1512).
UMP <=> Uridine. UTP + Uridine <=> UDP + UMP (R00967). Catalysed by uridine kinase: udk.
UMP <=> Uridine. GTP + Uridine <=> GDP + UMP (R00968, EC 2.7.1.48). Catalysed by uridine kinase: udk.
UMP <=> Uridine. ITP + Uridine <=> IDP + UMP (R00970). Catalysed by uridine kinase: udk.
UMP <=> Uridine. dGTP + Uridine <=> dGDP + UMP (R01880). Catalysed by uridine kinase: udk.
UMP <=> Uridine. dTTP + Uridine <=> dTDP + UMP (R02097). Catalysed by uridine kinase: udk.
UMP <=> Uridine. dCTP + Uridine <=> dCDP + UMP (R02327). Catalysed by uridine kinase: udk.
UMP <=> Uridine. dUTP + Uridine <=> dUDP + UMP (R02332). Catalysed by uridine kinase: udk.
Thiamin diphosphate <=> Thiamin monophosphate. Thiamin diphosphate + H2O <=> Thiamin monophosphate + Orthophosphate (R00615, EC 3.6.1.-). Catalysed by ribosome biogenesis GTPase / thiamine phosphate phosphatase: yuaD.
Thiamin diphosphate <=> Thiamin triphosphate. Thiamin diphosphate + ADP <=> Thiamin triphosphate + AMP (R11319, EC 2.7.4.3). Catalysed by adenylate kinase: adk.
Inositol 1-phosphate <=> myo-Inositol. Inositol 1-phosphate + H2O <=> myo-Inositol + Orthophosphate (R01185, EC 3.1.3.25). Catalysed by myo-inositol-1(or 4)-monophosphatase: yfdE.
Menaquinone <=> Menaquinol. Menaquinone + H+ + NADH <=> Menaquinol + NAD+ (R02964, EC 1.6.5.2). Catalysed by NAD(P)H dehydrogenase (quinone): yweD (CVCAS_2199).
2-Polyprenyl-6-methoxy-1,4-benzoquinone <=> 2-Polyprenyl-3-methyl-6-methoxy-1,4-benzoquinone. 2-Polyprenyl-6-methoxy-1,4-benzoquinone + S-Adenosyl-L-methionine <=> 2-Polyprenyl-3-methyl-6-methoxy-1,4-benzoquinone + S-Adenosyl-L-homocysteine (R08774). Catalysed by demethylmenaquinone methyltransferase / 2-methoxy-6-polyprenyl-1,4-benzoquinol methylase: ubiE.
Links Ubiquinol and Ubiquinone. 2 Ubiquinol + Oxygen + 4 H+ <=> 2 Ubiquinone + 2 H2O + 4 H+ (R11325, EC 7.1.1.7). Catalysed by cytochrome bd ubiquinol oxidase subunit I: cydA (CVCAS_0657); cytochrome bd ubiquinol oxidase subunit II: cydB (CVCAS_0658).
UDP-N-acetylmuramoyl-L-alanyl-gamma-D-glutamyl-meso-2,6-diaminopimelate <=> UDP-N-acetylmuramoyl-L-alanyl-D-glutamyl-6-carboxy-L-lysyl-D-alanyl-D-alanine. ATP + UDP-N-acetylmuramoyl-L-alanyl-gamma-D-glutamyl-meso-2,6-diaminopimelate + D-Alanyl-D-alanine <=> ADP + Orthophosphate + UDP-N-acetylmuramoyl-L-alanyl-D-glutamyl-6-carboxy-L-lysyl-D-alanyl-D-alanine (R04617, EC 6.3.2.10). Catalysed by UDP-N-acetylmuramoyl-tripeptide--D-alanyl-D-alanine ligase: murF (CVCAS_0327).
UDP-N-acetylmuramoyl-L-alanyl-D-glutamyl-6-carboxy-L-lysyl-D-alanyl-D-alanine <=> Undecaprenyl-diphospho-N-acetylmuramoyl-L-alanyl-D-glutamyl-meso-2,6-diaminopimeloyl-D-alanyl-D-alanine. UDP-N-acetylmuramoyl-L-alanyl-D-glutamyl-6-carboxy-L-lysyl-D-alanyl-D-alanine + di-trans,poly-cis-Undecaprenyl phosphate <=> UMP + Undecaprenyl-diphospho-N-acetylmuramoyl-L-alanyl-D-glutamyl-meso-2,6-diaminopimeloyl-D-alanyl-D-alanine (R05630, EC 2.7.8.13). Catalysed by phospho-N-acetylmuramoyl-pentapeptide-transferase: mraY (CVCAS_0828).
Undecaprenyl-diphospho-N-acetylmuramoyl-L-alanyl-D-glutamyl-meso-2,6-diaminopimeloyl-D-alanyl-D-alanine <=> Undecaprenyl-diphospho-N-acetylmuramoyl-(N-acetylglucosamine)-L-alanyl-D-glutamyl-meso-2,6-diaminopimeloyl-D-alanyl-D-alanine. Undecaprenyl-diphospho-N-acetylmuramoyl-L-alanyl-D-glutamyl-meso-2,6-diaminopimeloyl-D-alanyl-D-alanine + UDP-N-acetyl-alpha-D-glucosamine <=> Undecaprenyl-diphospho-N-acetylmuramoyl-(N-acetylglucosamine)-L-alanyl-D-glutamyl-meso-2,6-diaminopimeloyl-D-alanyl-D-alanine + UDP (R05032, EC 2.4.1.227). Catalysed by UDP-N-acetylglucosamine--N-acetylmuramyl-(pentapeptide) pyrophosphoryl-undecaprenol N-acetylglucosamine transferase: murG (CVCAS_1496).
Sucrose <=> D-Glucose + D-Fructose. Sucrose + H2O <=> D-Fructose + D-Glucose (R00801, EC 3.2.1.20, 3.2.1.26). Catalysed by alpha-glucosidase: agl (CVCAS_1587); beta-fructofuranosidase: scrB (CVCAS_0601).
O-Succinyl-L-homoserine <=> 2-Oxobutanoate. O-Succinyl-L-homoserine + H2O <=> 2-Oxobutanoate + Succinate + Ammonia (R00999, EC 2.5.1.48). Catalysed by cystathionine gamma-synthase: metB1.
O-Succinyl-L-homoserine <=> L-Homocysteine. O-Succinyl-L-homoserine + Hydrogen sulfide <=> L-Homocysteine + Succinate (R01288, EC 2.5.1.48). Catalysed by cystathionine gamma-synthase: metB1.
(Indol-3-yl)acetamide <=> Indole-3-acetate. (Indol-3-yl)acetamide + H2O <=> Indole-3-acetate + Ammonia (R03096, EC 3.5.1.4). Catalysed by amidase: ybgE.
Nicotinate D-ribonucleotide <=> Nicotinate. Nicotinate D-ribonucleotide + Diphosphate + ADP + Orthophosphate <=> Nicotinate + 5-Phospho-alpha-D-ribose 1-diphosphate + ATP + H2O + H+ (R01724, EC 6.3.4.21). Catalysed by nicotinate phosphoribosyltransferase: nadC (CVCAS_1073).
Nicotinate D-ribonucleotide <=> Nicotinate D-ribonucleoside. Nicotinate D-ribonucleotide + H2O <=> Nicotinate D-ribonucleoside + Orthophosphate (R03346, EC 3.1.3.5). Catalysed by 5'-nucleotidase: nucA.
Nicotinate D-ribonucleoside <=> Nicotinate. Nicotinate D-ribonucleoside + Orthophosphate <=> Nicotinate + alpha-D-Ribose 1-phosphate + H+ (R02295, EC 2.4.2.1). Catalysed by purine-nucleoside phosphorylase: deoD.
NAD+ <=> NADP+. ATP + NAD+ <=> ADP + NADP+ (R00104, EC 2.7.1.23). Catalysed by NAD+ kinase: ppnK (CVCAS_0350).
dGDP <=> dGTP. dGTP + Pyruvate <=> dGDP + Phosphoenolpyruvate (R01858, EC 2.7.1.40). Catalysed by pyruvate kinase: pyk.
dGDP <=> dGMP. ATP + dGMP <=> ADP + dGDP (R02090, EC 2.7.4.8). Catalysed by guanylate kinase: gmk.
dCDP <=> dCMP. ATP + dCMP <=> ADP + dCDP (R01665, EC 2.7.4.25). Catalysed by CMP/dCMP kinase: cmk.
L-Alanine <=> D-Alanine (R00401, EC 5.1.1.1). Catalysed by alanine racemase: alr (CVCAS_0804).
L-Citrulline <=> L-Arginine. L-Arginine + H2O <=> L-Citrulline + Ammonia (R00552, EC 3.5.3.6). Catalysed by arginine deiminase: arcA (CVCAS_2024).
4-Guanidinobutanamide <=> 4-Guanidinobutanoate. 4-Guanidinobutanamide + H2O <=> 4-Guanidinobutanoate + Ammonia (R03180, EC 3.5.1.4). Catalysed by amidase: ybgE.
Indole <=> L-Tryptophan. L-Serine + Indole <=> L-Tryptophan + H2O (R00674, EC 4.2.1.20). Catalysed by tryptophan synthase alpha chain: trpA; tryptophan synthase beta chain: trpB.
Pyridoxamine phosphate <=> Pyridoxamine. ATP + Pyridoxamine <=> ADP + Pyridoxamine phosphate (R02493, EC 2.7.1.35). Catalysed by pyridoxine kinase: thiD2.
D-Gluconic acid <=> 6-Phospho-D-gluconate. ATP + D-Gluconic acid <=> ADP + 6-Phospho-D-gluconate (R01737, EC 2.7.1.12). Catalysed by gluconokinase: gntK (CVCAS_2212).
O-Phospho-L-serine <=> L-Cysteine. O-Phospho-L-serine + Hydrogen sulfide <=> L-Cysteine + Orthophosphate (R07274, EC 2.5.1.47). Catalysed by cysteine synthase: cysM, cysK.
Thiamine <=> 5-(2-Hydroxyethyl)-4-methylthiazole + 4-Amino-5-hydroxymethyl-2-methylpyrimidine. Thiamine + H2O <=> 4-Amino-5-hydroxymethyl-2-methylpyrimidine + 5-(2-Hydroxyethyl)-4-methylthiazole + H+ (R02133, EC 3.5.99.2). Catalysed by thiaminase (transcriptional activator TenA): tenA (CVCAS_1711).
4-Amino-5-aminomethyl-2-methylpyrimidine <=> 4-Amino-5-hydroxymethyl-2-methylpyrimidine. 4-Amino-5-aminomethyl-2-methylpyrimidine + H2O <=> 4-Amino-5-hydroxymethyl-2-methylpyrimidine + Ammonia (R09993, EC 3.5.99.2). Catalysed by thiaminase (transcriptional activator TenA): tenA.
Thymine <=> Thymidine. Thymidine + Orthophosphate <=> Thymine + 2-Deoxy-D-ribose 1-phosphate (R01570, EC 2.4.2.2). Catalysed by pyrimidine-nucleoside phosphorylase: pdp.
Thymidine <=> dTMP. ATP + Thymidine <=> ADP + dTMP (R01567, EC 2.7.1.21). Catalysed by thymidine kinase: yfiG (CVCAS_0503).
Thymidine <=> dTMP. dTMP + H2O <=> Thymidine + Orthophosphate (R01569, EC 3.1.3.5). Catalysed by 5'-nucleotidase: nucA.
Biotin <=> Biotinyl-5'-AMP. ATP + Biotin <=> Diphosphate + Biotinyl-5'-AMP (R01074, EC 6.3.4.15). Catalysed by BirA family transcriptional regulator, biotin operon repressor / biotin---[acetyl-CoA-carboxylase] ligase: birA1 (CVCAS_1713), birA2 (CVCAS_1903).
Biotinyl-5'-AMP <=> Holo-[carboxylase]. Biotinyl-5'-AMP + Apo-[carboxylase] <=> AMP + Holo-[carboxylase] (R05145, EC 6.3.4.15). Catalysed by BirA family transcriptional regulator, biotin operon repressor / biotin---[acetyl-CoA-carboxylase] ligase: birA1, birA2.
Starch <=> Dextrin. Starch <=> Dextrin + Maltose (R02112, EC 3.2.1.1, 3.2.1.133). Catalysed by alpha-amylase: amyL (CVCAS_1217), amyY (CVCAS_1588); cyclomaltodextrinase / maltogenic alpha-amylase / neopullulanase: dexC (CVCAS_1592).
Cyclomaltodextrin <=> Maltodextrin. Cyclomaltodextrin + H2O <=> Maltodextrin (R03122, EC 3.2.1.54). Catalysed by cyclomaltodextrinase / maltogenic alpha-amylase / neopullulanase: dexC.
Maltodextrin <=> Maltose. Maltodextrin + H2O <=> Maltose (R11262, EC 3.2.1.1, 3.2.1.133). Catalysed by alpha-amylase: amyL, amyY; cyclomaltodextrinase / maltogenic alpha-amylase / neopullulanase: dexC.
Maltose <=> D-Glucose. Maltose + H2O <=> 2 D-Glucose (R00028, EC 3.2.1.20). Catalysed by alpha-glucosidase: agl.
Maltose <=> D-Glucose. Maltose + Orthophosphate <=> D-Glucose + beta-D-Glucose 1-phosphate (R01555, EC 2.4.1.8). Catalysed by maltose phosphorylase: mapA (CVCAS_1586).
Maltose <=> D-Glucose. Amylose + n D-Glucose <=> n Maltose (R05196, EC 2.4.1.25). Catalysed by 4-alpha-glucanotransferase: ygjD.
Tetrahydrobiopterin <=> 7,8-Dihydrobiopterin. Tetrahydrobiopterin + NADP+ <=> 7,8-Dihydrobiopterin + NADPH + H+ (R11765, EC 1.5.1.3). Catalysed by dihydrofolate reductase: dfrA.
Reduced FMN <=> FMN. Reduced FMN + NADP+ <=> FMN + NADPH + H+ (R05706, EC 1.5.1.38). Catalysed by FMN reductase (NADPH): yfiJ (CVCAS_0507).
Propanoate <=> Propanoyl phosphate. ATP + Propanoate <=> ADP + Propanoyl phosphate (R01353, EC 2.7.2.1). Catalysed by acetate kinase: ackA1, ackA2.
D-Tagatose 6-phosphate <=> D-Tagatose 1,6-bisphosphate. D-Tagatose 6-phosphate + ATP <=> D-Tagatose 1,6-bisphosphate + ADP (R03236, EC 2.7.1.11). Catalysed by 6-phosphofructokinase 1: pfk.
